One subsystem of 28035.9 (emmamglass/PATHGENN), a genome-scale metabolic model of Staphylococcus lugdunensis: 13 reactions and 10 genes.
The model file names no subsystems; reactions are grouped by the subsystem or pathway that their identifiers have in BiGG, VMH, KEGG or MetaCyc, so a group may be only a fragment of its pathway.
Gene identifiers with a prefix, such as mtho:MOTHE_c13140, appear to be sequence matches in KEGG and can belong to other species.

1. (E)-4-hydroxy-3-methylbut-2-en-1-yl diphosphate reductase, EC 1.17.1.2
   1-Hydroxy-2-methyl-2-butenyl 4-diphosphate + NADH + H+ → DMAPP + H2O + NAD  (cytosol)
   Genes: mtho:MOTHE_c13140

2. (2E,6E)-farnesyl diphosphate synthetase, EC 2.5.1.1
   Isopentenyldiphosphate + DMAPP → PPi + H+ + Geranyldiphosphate  (cytosol)
   Genes: sln:SLUG_13900

3. (2E,6E)-farnesyl diphosphate synthase, EC 2.5.1.10
   Geranyldiphosphate + Isopentenyldiphosphate → PPi + H+ + Farnesyldiphosphate  (cytosol)
   Genes: sln:SLUG_13900

4. Hexaprenyl-Diphosphate Synthase [(2E,6E)-Farnesyl-Diphosphate Specific], EC 2.5.1.83
   3 Isopentenyldiphosphate + Farnesyldiphosphate → all-trans-Hexaprenyl diphosphate + 3 PPi + 3 H+  (cytosol)
   Genes: ag:BAA25266

5. Trans,Trans-Farnesyl-Diphosphate:Isopentenyl-Diphosphate Farnesyltranstransferase, EC 2.5.1.29
   Isopentenyldiphosphate + Farnesyldiphosphate → PPi + H+ + Geranylgeranyl diphosphate  (cytosol)
   Genes: sln:SLUG_13900

6. Heppp Synthase, EC 2.5.1.30
   4 Isopentenyldiphosphate + Farnesyldiphosphate → all-trans-Heptaprenyl diphosphate + 4 PPi + 4 H+  (cytosol)
   Genes: slg:SLGD_01437

7. Isopentenylpyrophosphate Isomerase, EC 5.3.3.2
   Isopentenyldiphosphate ⇌ DMAPP  (cytosol)
   Genes: slg:SLGD_00693

8. (E)-4-hydroxy-3-methylbut-2-en-1-yl diphosphate reductase, EC 1.17.1.2
   NADPH + H+ + 1-Hydroxy-2-methyl-2-butenyl 4-diphosphate → H2O + NADP + Isopentenyldiphosphate  (cytosol)
   Genes: mtho:MOTHE_c13140

9. Di-Trans,Poly-Cis-Decaprenyl-Diphosphate:Isopentenyl-Diphosphate, EC 2.5.1.31
   trans,trans,cis-Geranylgeranyl diphosphate + 7 Isopentenyldiphosphate → 7 PPi + 7 H+ + Bactoprenyl diphosphate  (cytosol)
   Genes: slg:SLGD_01635

10. Atp:(R)-5-Phosphomevalonate Phosphotransferase, EC 2.7.4.2
   5-phosphomevalonate + ATP + H+ ⇌ 5-diphosphomevalonate + ADP  (cytosol)
   Genes: slg:SLGD_02293

11. Atp:(R)-5-Diphosphomevalonate Carboxy-Lyase (Adding Atp; Isopentenyl-Diphosphate-Forming), EC 4.1.1.33
   5-diphosphomevalonate + ATP → Isopentenyldiphosphate + ADP + Phosphate + CO2  (cytosol)
   Genes: slg:SLGD_02294

12. Cdp-Me Kinase, EC 2.7.1.148
   4--cytidine5-diphospho-2-C-methyl-D-erythritol + ATP ⇌ 2-phospho-4--cytidine5-diphospho-2-C-methyl-D-erythritol + ADP + H+  (cytosol)
   Genes: slg:SLGD_02413

13. Hydroxymethylglutaryl-Coa Reductase, EC 1.1.1.88
   Mevalonic acid + 2 NAD + CoA ⇌ 2 NADH + 2 H+ + HMG-CoA  (cytosol)
   Genes: slg:SLGD_00448

Subsystem: Terpenoid backbone biosynthesis